2702.424 (emmamglass/bacterialvaginosis_interactions): Pyruvate metabolism
Organism: Gardnerella vaginalis
4 reactions and 4 genes.
The model file names no subsystems; reactions are grouped by the subsystem or pathway that their identifiers have in BiGG, VMH, KEGG or MetaCyc, so a group may be only a fragment of its pathway.
Gene identifiers with a prefix, such as hde:HDEF_2129, appear to be sequence matches in KEGG and can belong to other species.

- (R)-S-Lactoylglutathione + H2O <-> GSH + D-Lactate + H+ in the cytosol. Glyoxalase Ii (EC 3.1.2.6), encoded by hde:HDEF_2129.
- CoA + Pyruvate <-> Formate + Acetyl-CoA in the cytosol. Pyruvate Formate Lyase (EC 2.3.1.54), encoded by gvg:HMPREF0421_20633.
- NTP + Pyruvate <-> NDP + Phosphoenolpyruvate + H+ in the cytosol. NTP:pyruvate O2-phosphotransferase (EC 2.7.1.40), encoded by gva:HMPREF0424_0607.
- H2O + CO2 + Phosphoenolpyruvate <-> Phosphate + Oxaloacetate + H+ in the cytosol. Phosphoenolpyruvate Carboxylase (EC 4.1.1.31), encoded by gva:HMPREF0424_0018.